Inorganic Ion Transport and Metabolism in an organism or community that the file does not name
Subsystem of L_sakei_subsp_sakei (behzadk/ParaGEM), a genome-scale metabolic model of an organism or community that the file does not name. It holds 10 reactions and 6 genes.
The model file names no subsystems; reactions are grouped by the subsystem or pathway that their identifiers have in BiGG, VMH, KEGG or MetaCyc, so a group may be only a fragment of its pathway.

1. Calcium / sodium antiporter (1:1)
   Calcium [cytosol] + Sodium [periplasm] <-> Sodium [cytosol] + Calcium [periplasm]

2. Cadmium (+2) transport in via permease (no H+)
   Cadmium [periplasm] -> Cadmium [cytosol]

3. Chloride transport out via proton antiport (2:1) (periplasm)
   H+ [cytosol] + 2 Chloride [periplasm] -> 2 Chloride [cytosol] + H+ [periplasm]
   Genes: KRK71572_1

4. Magnesium (Mg+2) ABC transporter (ubtake, periplasm), EC 3.6.3.2
   ATP [cytosol] + H2O [cytosol] + Magnesium [periplasm] -> ADP [cytosol] + H+ [cytosol] + Magnesium [cytosol] + Phosphate [cytosol]
   Genes: KRK70623_1 or KRK70747_1

5. Sodium transport out via proton antiport (cytoplasm to periplasm)
   Sodium [cytosol] + H+ [periplasm] -> H+ [cytosol] + Sodium [periplasm]
   Genes: KRK69908_1

6. Ammonia reversible transport (periplasm)
   Ammonium [periplasm] <-> Ammonium [cytosol]
   Genes: none (spontaneous)

7. Potassium transport in via proton symport (periplasm)
   H+ [periplasm] + Potassium [periplasm] -> H+ [cytosol] + Potassium [cytosol]
   Genes: KRK69641_1

8. Potassium transport out via proton antiport (periplasm)
   Potassium [cytosol] + H+ [periplasm] -> H+ [cytosol] + Potassium [periplasm]
   Genes: KRK69908_1

9. Zinc (Zn+2) ABC transporter, efflux (periplasm), EC 3.6.3.5
   ATP [cytosol] + H2O [cytosol] + Zinc [cytosol] -> ADP [cytosol] + H+ [cytosol] + Phosphate [cytosol] + Zinc [periplasm]
   Genes: KRK70232_1

10. Zinc transport in via permease (no H+)
   Zinc [periplasm] -> Zinc [cytosol]

Genes: KRK71572_1, KRK69641_1, KRK69908_1, KRK70623_1, KRK70747_1, KRK70232_1